One subsystem of Path2Models BMID000000141604, a genome-scale metabolic model of Salinispora tropica (strain ATCC BAA-916 / DSM 44818 / CNB-440): 2 reactions.
The model assigns no subsystems; reactions are grouped by the KEGG pathway of their KEGG reaction, so a group may be only a fragment of its pathway. Arrows are two-way because the pipeline did not curate directions.

1. dTDP-D-desosamine:3-O-mycarosylerythronolide-B 5-O-beta-D-desosaminyltransferase, EC 2.4.1.278
   H(+) + dTDP + erythromycin D ⇌ dTDP-3-dimethylamino-3,4,6-trideoxy-alpha-D-glucose + 3-O-alpha-mycarosylerythronolide B  (intracellular)

2. dTDP-L-mycarose:erythronolide-B 3-O-alpha-mycarosyltransferase, EC 2.4.1.-
   H(+) + dTDP + 3-O-alpha-mycarosylerythronolide B ⇌ erythronolide B + dTDP-D-mycarose  (intracellular)

Subsystem: Biosynthesis of 12-, 14- and 16-membered macrolides